431947.7 (emmamglass/Bacterial_Pathogens_GENRE_Database): Exchange and demand reactions
Organism: Porphyromonas gingivalis ATCC 33277
50 reactions.

Boundary reactions, extracellular, both ways: Ca2+; L-met-L-ala; Mg; Squalene 2,3-oxide; Tetrathionate; 3MOP; K+; 4MOP; Episterol; Glycerophosphoglycerol; Dethiobiotin; 3-Methyl-2-oxobutanoate; TPP; hexacosanoate; Manganese(IV) oxide; Na+; Co3+; Cl-; H+; mql7; Ubiquinol-8; methymenaquinol 7; Nitrite; H2O; L-Alanine; L-Arginine; L-Asparagine; L-Aspartate; L-Cysteine; L-Glutamine; L-Glutamate; Glycine; L-Histidine; L-Isoleucine; L-Leucine; L-Lysine; L-Methionine; L-Phenylalanine; L-Proline; L-Serine; L-Threonine; L-Tryptophan; L-Tyrosine; L-Valine; D-Glucose; Co2+; Mn2+; Fe2+; O2.
Boundary reactions, cytosol, leaves the system: Biomass.